L-arabinose degradation I in an organism or community that the file does not name
Subsystem of bin1 (pavan-kumar-s/community_modelling), a genome-scale metabolic model of an organism or community that the file does not name. It holds 7 reactions and 5 genes.

1. ATP:D-ribulose 5-phosphotransferase, EC 2.7.1.16
   ATP + D-Ribulose → H+ + ADP + D-Ribulose5-phosphate  (cytosol)
   Genes: NODE_5_221857_220199

2. L-Arabinose aldose-ketose-isomerase, EC 5.3.1.4
   L-Arabinose ⇌ L-Ribulose  (cytosol)
   Genes: NODE_5_220140_218641

3. ATP:L-ribulose 5-phosphotransferase, EC 2.7.1.16
   ATP + L-Ribulose → H+ + ADP + L-ribulose-5-phosphate  (cytosol)
   Genes: NODE_5_221857_220199

4. L-ribulose-5-phosphate 4-epimerase, EC 5.1.3.4
   L-ribulose-5-phosphate ⇌ D-Xylulose5-phosphate  (cytosol)
   Genes: NODE_11_59351_60040 or NODE_5_218581_217892 or NODE_7_191736_192419

5. L-Arabinose aldose-ketose-isomerase, EC 5.3.1.4
   beta-L-Arabinose ⇌ L-Ribulose  (cytosol)
   Genes: NODE_5_220140_218641

6. L-Arabinose aldose-ketose-isomerase, EC 5.3.1.4
   alpha-L-Arabinose ⇌ L-Ribulose  (cytosol)
   Genes: NODE_5_220140_218641

7. ATP:D-ribulose 5-phosphotransferase, EC 2.7.1.16
   ATP + alpha-D-Ribulose → H+ + ADP + D-Ribulose5-phosphate  (cytosol)
   Genes: NODE_5_221857_220199

Genes: NODE_5_221857_220199, NODE_5_220140_218641, NODE_11_59351_60040, NODE_5_218581_217892, NODE_7_191736_192419